One subsystem of Lactobacillus taiwanensis strain 103n (Tjmoutinho/Lactobacillus), a genome-scale metabolic model of Lactobacillus taiwanensis: 7 reactions and 8 genes.
The model file names no subsystems; reactions are grouped by the subsystem or pathway that their identifiers have in BiGG, VMH, KEGG or MetaCyc, so a group may be only a fragment of its pathway.

- Xylose <=> D-Lyxulose in the cytosol. D-xylose aldose-ketose-isomerase (EC 5.3.1.5), encoded by 508451_._24_._peg_._1789.
- UTP + Glucose-1-phosphate <=> PPi + UDP-glucose in the cytosol. UTP:alpha-D-glucose-1-phosphate uridylyltransferase (EC 2.7.7.9), encoded by 508451_._24_._peg_._212.
- H2O + Digalacturonate <=> 2 D-Galacturonate in the cytosol. rxn05122 (EC 3.2.1.67), encoded by 508451_._24_._peg_._1299.
- L-ribulose-5-phosphate <=> L-Xylulose 5-phosphate in the cytosol. L-ribulose-5-phosphate 3-epimerase (EC 5.-.-.-, 5.1.3.1, 5.1.3.22), encoded by 508451_._24_._peg_._1414.
- NADP + L-Lyxitol <=> NADPH + H+ + L-Arabinose in the cytosol. L-Arabitol:NADP+ 1-oxidoreductase (EC 1.1.1.21), encoded by 508451_._24_._peg_._1975 or 508451_._24_._peg_._977.
- L-Arabinose <=> L-Ribulose in the cytosol. L-Arabinose aldose-ketose-isomerase (EC 5.3.1.4), encoded by 508451_._24_._peg_._1795.
- L-Xylulose 1-phosphate <=> Glycerone-phosphate + Glycolaldehyde in the cytosol. L-xylulose 1-phosphate glycolaldehyde-lyase (glycerone-phosphate-forming) (EC 4.1.2.19), encoded by 508451_._24_._peg_._197.

Subsystem: Pentose and glucuronate interconversions